Thiamine metabolism - Methylophilus sp. DW102
KEGG pathway medz00730
Organism: Methylophilus sp. DW102 (Prokaryotes > Bacteria > Betaproteobacteria > Methylophilus)
Genes are placed on KEGG's reference pathway by orthology. The organism may not use every step.
Only part of this genome's gene assignments is listed here.
Class: Metabolism > Metabolism of cofactors and vitamins

[Thiamine biosynthesis, prokaryotes, AIR (+ DXP/glycine) => TMP/TPP (module M00895, partly present)]
(1) Sulfur-carrier protein => Adenylyl-[sulfur-carrier protein]. Reaction R07459.
(2) Adenylyl-[sulfur-carrier protein] => Thiocarboxy-[sulfur-carrier protein]. Reaction R07461.
(3) New starting compound: Glycine => Iminoglycine. Glycine + Oxygen <=> Iminoglycine + Hydrogen peroxide (R07463, EC 1.4.3.19). Catalysed by glycine oxidase: MTDW_02320.
(4) 1-Deoxy-D-xylulose 5-phosphate + Iminoglycine + Thiocarboxy-[sulfur-carrier protein] => 2-[(2R,5Z)-2-Carboxy-4-methylthiazol-5(2H)-ylidene]ethyl phosphate. 1-Deoxy-D-xylulose 5-phosphate + Iminoglycine + Thiocarboxy-[sulfur-carrier protein] <=> 2-[(2R,5Z)-2-Carboxy-4-methylthiazol-5(2H)-ylidene]ethyl phosphate + Sulfur-carrier protein + 2 H2O (R10247, EC 2.8.1.10). Catalysed by thiazole synthase: MTDW_02110.
(5) 2-[(2R,5Z)-2-Carboxy-4-methylthiazol-5(2H)-ylidene]ethyl phosphate => 2-(2-Carboxy-4-methylthiazol-5-yl)ethyl phosphate. Reaction R09977.
(6) New starting compound: Aminoimidazole ribotide => 4-Amino-2-methyl-5-(phosphooxymethyl)pyrimidine. Aminoimidazole ribotide + S-Adenosyl-L-methionine <=> 4-Amino-2-methyl-5-(phosphooxymethyl)pyrimidine + 5'-Deoxyadenosine + L-Methionine + Formate + CO (R03472, EC 4.1.99.17). Catalysed by phosphomethylpyrimidine synthase: thiC (MTDW_00790).
(7) 4-Amino-2-methyl-5-(phosphooxymethyl)pyrimidine => 4-Amino-5-hydroxymethyl-2-methylpyrimidine diphosphate. ATP + 4-Amino-2-methyl-5-(phosphooxymethyl)pyrimidine <=> ADP + 4-Amino-5-hydroxymethyl-2-methylpyrimidine diphosphate (R04509, EC 2.7.4.7). Catalysed by hydroxymethylpyrimidine/phosphomethylpyrimidine kinase: thiD (MTDW_19030), MTDW_27690.
(8) 4-Amino-5-hydroxymethyl-2-methylpyrimidine diphosphate + 2-(2-Carboxy-4-methylthiazol-5-yl)ethyl phosphate => Thiamin monophosphate. 4-Amino-5-hydroxymethyl-2-methylpyrimidine diphosphate + 2-(2-Carboxy-4-methylthiazol-5-yl)ethyl phosphate <=> Thiamin monophosphate + Diphosphate + CO2 (R10712, EC 2.5.1.3). Catalysed by thiamine-phosphate pyrophosphorylase: thiE (MTDW_27680).
(9) Thiamin monophosphate => Thiamin diphosphate. ATP + Thiamin monophosphate <=> ADP + Thiamin diphosphate (R00617, EC 2.7.4.16). Catalysed by thiamine-monophosphate kinase: thiL (MTDW_19580).

[Thiamine salvage pathway, HMP/HET => TMP (module M00899, partly present)]
(1) 5-(2-Hydroxyethyl)-4-methylthiazole => 4-Methyl-5-(2-phosphooxyethyl)thiazole. Reaction R04448.
(2) New starting compound: 4-Amino-5-hydroxymethyl-2-methylpyrimidine => 4-Amino-2-methyl-5-(phosphooxymethyl)pyrimidine. ATP + 4-Amino-5-hydroxymethyl-2-methylpyrimidine <=> ADP + 4-Amino-2-methyl-5-(phosphooxymethyl)pyrimidine (R03471, EC 2.7.1.49). Catalysed by hydroxymethylpyrimidine/phosphomethylpyrimidine kinase: thiD, MTDW_27690.
(3) 4-Amino-2-methyl-5-(phosphooxymethyl)pyrimidine => 4-Amino-5-hydroxymethyl-2-methylpyrimidine diphosphate. Reaction R04509 (thiD, MTDW_27690), as in step 7 of module M00895.
(4) 4-Amino-5-hydroxymethyl-2-methylpyrimidine diphosphate + 4-Methyl-5-(2-phosphooxyethyl)thiazole => Thiamin monophosphate. 4-Amino-5-hydroxymethyl-2-methylpyrimidine diphosphate + 4-Methyl-5-(2-phosphooxyethyl)thiazole <=> Diphosphate + Thiamin monophosphate (R03223, EC 2.5.1.3). Catalysed by thiamine-phosphate pyrophosphorylase: thiE.

[Further reactions]
  Thiamin monophosphate => Thiamine. Thiamin monophosphate + H2O <=> Thiamine + Orthophosphate (R02135, EC 3.1.3.1, 3.1.3.100). Catalysed by alkaline phosphatase: MTDW_17570; ribosome biogenesis GTPase / thiamine phosphate phosphatase: rsgA (MTDW_16250).
  Thiamin diphosphate => Thiamin monophosphate. Thiamin diphosphate + H2O <=> Thiamin monophosphate + Orthophosphate (R00615, EC 3.6.1.-). Catalysed by ribosome biogenesis GTPase / thiamine phosphate phosphatase: rsgA.
  Thiamin diphosphate => Thiamin triphosphate. Thiamin diphosphate + ADP <=> Thiamin triphosphate + AMP (R11319, EC 2.7.4.3). Catalysed by adenylate kinase: adk (MTDW_09050).
  D-Glyceraldehyde 3-phosphate + Pyruvate => 1-Deoxy-D-xylulose 5-phosphate. Pyruvate + D-Glyceraldehyde 3-phosphate <=> 1-Deoxy-D-xylulose 5-phosphate + CO2 (R05636, EC 2.2.1.7). Catalysed by 1-deoxy-D-xylulose-5-phosphate synthase: dxs (MTDW_22910).
